# Metabolic pathways - Legionella pneumophila Lens (serogroup 1) (part 4 of 6)
KEGG pathway lpf01100
Organism: Legionella pneumophila Lens (serogroup 1) (Prokaryotes > Bacteria > other Gammaproteobacteria > Legionella)
Derived from the reference map by orthology, which does not show that the pathway is active here.

Arginine biosynthesis, glutamate => acetylcitrulline => arginine (module M00845, partly present)
2. N-Acetyl-L-glutamate <=> N-Acetyl-L-glutamate 5-phosphate. Reaction R02649. No gene is listed for this step.
3. N-Acetyl-L-glutamate 5-phosphate <=> N-Acetyl-L-glutamate 5-semialdehyde. Reaction R03443. No gene is listed for this step.
4. N-Acetyl-L-glutamate 5-semialdehyde <=> N-Acetylornithine. N-Acetylornithine + 2-Oxoglutarate <=> N-Acetyl-L-glutamate 5-semialdehyde + L-Glutamate (R02283, EC 2.6.1.11). Catalysed by acetylornithine/N-succinyldiaminopimelate aminotransferase: argD.
5. N-Acetylornithine + Carbamoyl phosphate <=> N-Acetyl-L-citrulline. Reaction R07245. No gene is listed for this step.
6. N-Acetyl-L-citrulline <=> L-Citrulline. N-Acetyl-L-citrulline + H2O <=> Acetate + L-Citrulline (R09107, EC 3.5.1.16). Catalysed by acetylornithine deacetylase: lpl1172.
7. L-Citrulline + L-Aspartate <=> N-(L-Arginino)succinate. Reaction R01954 (argG), as in step 2 of module M00844.
8. N-(L-Arginino)succinate <=> L-Arginine + Fumarate. Reaction R01086 (argH), as in step 3 of module M00844.

Adenine ribonucleotide degradation, AMP => Urate (module M00958, partly present)
1. AMP <=> IMP. Reaction R00181. No gene is listed for this step.
2. IMP <=> Inosine. IMP + H2O <=> Inosine + Orthophosphate (R01126, EC 3.1.3.5). Catalysed by 5'-nucleotidase: lpl2604; 5'/3'-nucleotidase: surE (lpl1245).
3. From the substrate of step 1: AMP <=> Adenosine. AMP + H2O <=> Adenosine + Orthophosphate (R00183, EC 3.1.3.5). Catalysed by 5'-nucleotidase: lpl2604; 5'/3'-nucleotidase: surE.
4. Adenosine <=> Inosine. Adenosine + H2O <=> Inosine + Ammonia (R01560, EC 3.5.4.4). Catalysed by adenosine deaminase: lpl0535, add (lpl0615); purine-nucleoside/S-methyl-5'-thioadenosine phosphorylase / adenosine deaminase: lpl1285.
5. Inosine <=> Hypoxanthine. Inosine + Orthophosphate <=> Hypoxanthine + alpha-D-Ribose 1-phosphate (R01863, EC 2.4.2.1). Catalysed by purine-nucleoside phosphorylase: xapA (lpl1607); purine-nucleoside/S-methyl-5'-thioadenosine phosphorylase / adenosine deaminase: lpl1285.
6. Hypoxanthine <=> Xanthine. Reaction R01768 or R01769. No gene is listed for this step.
7. Xanthine <=> Urate. Reaction R02103 or R02107. No gene is listed for this step.

GABA (gamma-Aminobutyrate) shunt (module M00027, partly present)
1. L-Glutamate <=> 4-Aminobutanoate. Reaction R00261. No gene is listed for this step.
2. 4-Aminobutanoate <=> Succinate semialdehyde. 4-Aminobutanoate + 2-Oxoglutarate <=> Succinate semialdehyde + L-Glutamate (R01648, EC 2.6.1.19). Catalysed by 4-aminobutyrate aminotransferase / (S)-3-amino-2-methylpropionate transaminase / 5-aminovalerate transaminase: gabT (lpl0293).
3. Succinate semialdehyde <=> Succinate. Succinate semialdehyde + NAD+ + H2O <=> Succinate + NADH + H+ (R00713, EC 1.2.1.16). Catalysed by succinate-semialdehyde dehydrogenase / glutarate-semialdehyde dehydrogenase: lpl1442. Alternatively: Succinate semialdehyde + NADP+ + H2O <=> Succinate + NADPH + H+ (R00714, EC 1.2.1.16, 1.2.1.79). Catalysed by succinate-semialdehyde dehydrogenase / glutarate-semialdehyde dehydrogenase: lpl1442.

Methionine degradation (module M00035, partly present)
1. L-Methionine <=> S-Adenosyl-L-methionine. Orthophosphate + Diphosphate + S-Adenosyl-L-methionine <=> ATP + L-Methionine + H2O (R00177, EC 2.5.1.6). Catalysed by S-adenosylmethionine synthetase: metK (lpl1999).
2. S-Adenosyl-L-methionine <=> S-Adenosyl-L-homocysteine. S-Adenosyl-L-methionine + DNA cytosine <=> S-Adenosyl-L-homocysteine + 5-Methylcytosine in DNA (R04858, EC 2.1.1.37). Catalysed by DNA (cytosine-5)-methyltransferase 1: lpl0145.
3. S-Adenosyl-L-homocysteine <=> L-Homocysteine. S-Adenosyl-L-homocysteine + H2O <=> Adenosine + L-Homocysteine (R00192, EC 3.13.2.1). Catalysed by adenosylhomocysteinase: sahH (lpl1998).
4. L-Serine + L-Homocysteine <=> L-Cystathionine. Reaction R01290. No gene is listed for this step.

C1-unit interconversion, prokaryotes (module M00140, partly present)
1. Tetrahydrofolate <=> 5,10-Methylenetetrahydrofolate. 5,10-Methylenetetrahydrofolate + Glycine + H2O <=> Tetrahydrofolate + L-Serine (R00945, EC 2.1.2.1). Catalysed by glycine hydroxymethyltransferase: glyA (lpl0762).
2. 5,10-Methylenetetrahydrofolate <=> 5,10-Methenyltetrahydrofolate. 5,10-Methylenetetrahydrofolate + NADP+ <=> 5,10-Methenyltetrahydrofolate + NADPH (R01220, EC 1.5.1.5). Catalysed by methylenetetrahydrofolate dehydrogenase (NADP+) / methenyltetrahydrofolate cyclohydrolase: folD (lpl1260).
3. 5,10-Methenyltetrahydrofolate <=> 10-Formyltetrahydrofolate. 5,10-Methenyltetrahydrofolate + H2O <=> 10-Formyltetrahydrofolate + H+ (R01655, EC 3.5.4.9). Catalysed by methylenetetrahydrofolate dehydrogenase (NADP+) / methenyltetrahydrofolate cyclohydrolase: folD.
4. 10-Formyltetrahydrofolate <=> Tetrahydrofolate. Reaction R00943. No gene is listed for this step.

Pantothenate biosynthesis, valine/L-aspartate => pantothenate (module M00119, partly present)
1. L-Valine <=> 3-Methyl-2-oxobutanoic acid. Reaction R01214. No gene is listed for this step.
2. 3-Methyl-2-oxobutanoic acid <=> 2-Dehydropantoate. 5,10-Methylenetetrahydrofolate + 3-Methyl-2-oxobutanoic acid + H2O <=> Tetrahydrofolate + 2-Dehydropantoate (R01226, EC 2.1.2.11). Catalysed by 3-methyl-2-oxobutanoate hydroxymethyltransferase: panB (lpl2588).
3. 2-Dehydropantoate <=> (R)-Pantoate. Reaction R02472. No gene is listed for this step.
4. New starting compound: L-Aspartate <=> beta-Alanine. L-Aspartate <=> beta-Alanine + CO2 (R00489, EC 4.1.1.11). Catalysed by aspartate 1-decarboxylase: panD (lpl2856).
5. (R)-Pantoate + beta-Alanine <=> Pantothenate. ATP + (R)-Pantoate + beta-Alanine <=> AMP + Diphosphate + Pantothenate (R02473, EC 6.3.2.1). Catalysed by pantoate--beta-alanine ligase: panC (lpl2589).

Arginine succinyltransferase pathway, arginine => glutamate (module M00879, partly present)
1. L-Arginine <=> N2-Succinyl-L-arginine. Succinyl-CoA + L-Arginine <=> CoA + N2-Succinyl-L-arginine (R00832, EC 2.3.1.109). Catalysed by arginine N-succinyltransferase: astA (lpl1665).
2. N2-Succinyl-L-arginine <=> N2-Succinyl-L-ornithine. N2-Succinyl-L-arginine + 2 H2O <=> N2-Succinyl-L-ornithine + CO2 + 2 Ammonia (R04189, EC 3.5.3.23). Catalysed by succinylarginine dihydrolase: astB (lpl1667).
3. N2-Succinyl-L-ornithine <=> N-Succinyl-L-glutamate 5-semialdehyde. Reaction R04217. No gene is listed for this step.
4. N-Succinyl-L-glutamate 5-semialdehyde <=> N-Succinyl-L-glutamate. N-Succinyl-L-glutamate 5-semialdehyde + NAD+ + H2O <=> N-Succinyl-L-glutamate + NADH + H+ (R05049, EC 1.2.1.71). Catalysed by succinylglutamic semialdehyde dehydrogenase: astD (lpl1666).
5. N-Succinyl-L-glutamate <=> L-Glutamate. Reaction R00411. No gene is listed for this step.

Guanine ribonucleotide degradation, GMP => Urate (module M00959, partly present)
1. GMP <=> Guanosine. GMP + H2O <=> Guanosine + Orthophosphate (R01227, EC 3.1.3.5). Catalysed by 5'-nucleotidase: lpl2604; 5'/3'-nucleotidase: surE.
2. Guanosine <=> Guanine. Guanosine + Orthophosphate <=> Guanine + alpha-D-Ribose 1-phosphate (R02147, EC 2.4.2.1). Catalysed by purine-nucleoside phosphorylase: xapA; purine-nucleoside/S-methyl-5'-thioadenosine phosphorylase / adenosine deaminase: lpl1285.
3. Guanine <=> Xanthine. Guanine + H2O <=> Xanthine + Ammonia (R01676, EC 3.5.4.3). Catalysed by guanine deaminase: lpl1960.
4. Xanthine <=> Urate. Reaction R02103 or R02107. No gene is listed for this step.

Thiamine salvage pathway, HMP/HET => TMP (module M00899, partly present)
1. 5-(2-Hydroxyethyl)-4-methylthiazole <=> 4-Methyl-5-(2-phosphooxyethyl)thiazole. Reaction R04448. No gene is listed for this step.
2. New starting compound: 4-Amino-5-hydroxymethyl-2-methylpyrimidine <=> 4-Amino-2-methyl-5-(phosphooxymethyl)pyrimidine. ATP + 4-Amino-5-hydroxymethyl-2-methylpyrimidine <=> ADP + 4-Amino-2-methyl-5-(phosphooxymethyl)pyrimidine (R03471, EC 2.7.1.49). Catalysed by hydroxymethylpyrimidine kinase / phosphomethylpyrimidine kinase / thiamine-phosphate diphosphorylase: thiDE (lpl1457).
3. 4-Amino-2-methyl-5-(phosphooxymethyl)pyrimidine <=> 4-Amino-5-hydroxymethyl-2-methylpyrimidine diphosphate. ATP + 4-Amino-2-methyl-5-(phosphooxymethyl)pyrimidine <=> ADP + 4-Amino-5-hydroxymethyl-2-methylpyrimidine diphosphate (R04509, EC 2.7.4.7). Catalysed by hydroxymethylpyrimidine kinase / phosphomethylpyrimidine kinase / thiamine-phosphate diphosphorylase: thiDE.
4. 4-Amino-5-hydroxymethyl-2-methylpyrimidine diphosphate + 4-Methyl-5-(2-phosphooxyethyl)thiazole <=> Thiamin monophosphate. 4-Amino-5-hydroxymethyl-2-methylpyrimidine diphosphate + 4-Methyl-5-(2-phosphooxyethyl)thiazole <=> Diphosphate + Thiamin monophosphate (R03223, EC 2.5.1.3). Catalysed by hydroxymethylpyrimidine kinase / phosphomethylpyrimidine kinase / thiamine-phosphate diphosphorylase: thiDE.

UDP-MurNAc biosynthesis, anhMurNAc => UDP-MurNAc (module M00996, partly present)
1. 1,6-Anhydro-N-acetyl-beta-muramate <=> N-Acetylmuramic acid 6-phosphate. ATP + 1,6-Anhydro-N-acetyl-beta-muramate + H2O <=> ADP + N-Acetylmuramic acid 6-phosphate (R12755, EC 2.7.1.170). Catalysed by anhydro-N-acetylmuramic acid kinase: lpl1354.
2. N-Acetylmuramic acid 6-phosphate <=> N-Acetylmuramate. Reaction R11785. No gene is listed for this step.
3. N-Acetylmuramate <=> N-Acetylmuramic acid alpha-1-phosphate. N-Acetylmuramate + ATP <=> N-Acetylmuramic acid alpha-1-phosphate + ADP (R11024, EC 2.7.1.221). Catalysed by N-acetylmuramate 1-kinase: lpl0349.
4. N-Acetylmuramic acid alpha-1-phosphate <=> UDP-N-acetylmuramate. N-Acetylmuramic acid alpha-1-phosphate + UTP <=> UDP-N-acetylmuramate + Diphosphate (R11025, EC 2.7.7.99). Catalysed by N-acetyl-alpha-D-muramate 1-phosphate uridylyltransferase: lpl0348.

GDP-DDmanHep biosynthesis, sedoheptulose-7P => GDP-DDmanHep (module M01028, partly present)
1. Sedoheptulose 7-phosphate <=> D-glycero-alpha-D-manno-Heptose 7-phosphate (R09769, EC 5.3.1.28). Catalysed by D-sedoheptulose 7-phosphate isomerase: lpl2921.
2. D-glycero-alpha-D-manno-Heptose 7-phosphate <=> D-glycero-alpha-D-manno-Heptose 1,7-bisphosphate. Reaction R09770. No gene is listed for this step.
3. D-glycero-alpha-D-manno-Heptose 1,7-bisphosphate <=> D-glycero-alpha-D-manno-Heptose 1-phosphate. D-glycero-alpha-D-manno-Heptose 1,7-bisphosphate + H2O <=> D-glycero-alpha-D-manno-Heptose 1-phosphate + Orthophosphate (R09771, EC 3.1.3.83). Catalysed by D-glycero-D-manno-heptose 1,7-bisphosphate phosphatase: lpl1803.
4. D-glycero-alpha-D-manno-Heptose 1-phosphate <=> GDP-D-glycero-alpha-D-manno-heptose. Reaction R09772. No gene is listed for this step.

Further reactions
- 3-Oxopropanoate <=> 3-Hydroxypropanoate. 3-Hydroxypropanoate + NADP+ <=> 3-Oxopropanoate + NADPH + H+ (R09289, EC 1.1.1.-). Catalysed by 3-hydroxy acid dehydrogenase / malonic semialdehyde reductase: lpl0338.
- 3-Hydroxypropionyl-CoA <=> Propenoyl-CoA. 3-Hydroxypropionyl-CoA <=> Propenoyl-CoA + H2O (R03045, EC 4.2.1.17). Catalysed by 3-hydroxyacyl-CoA dehydrogenase / enoyl-CoA hydratase / 3-hydroxybutyryl-CoA epimerase: lpl1429.
- 4-Hydroxy-2-oxopentanoate <=> Pyruvate + Acetaldehyde. Acetaldehyde + Pyruvate <=> 4-Hydroxy-2-oxopentanoate (R00750, EC 4.1.3.39). Catalysed by 4-hydroxy 2-oxovalerate aldolase: lpl2608.
- 3-Oxo-OPC8-CoA <=> OPC6-CoA. OPC6-CoA + Acetyl-CoA <=> CoA + 3-Oxo-OPC8-CoA (R07891, EC 2.3.1.16). Catalysed by acetyl-CoA acyltransferase: fadA.
- 3-Oxo-OPC6-CoA <=> OPC4-CoA. OPC4-CoA + Acetyl-CoA <=> CoA + 3-Oxo-OPC6-CoA (R07895, EC 2.3.1.16). Catalysed by acetyl-CoA acyltransferase: fadA.
- 3-Oxo-OPC4-CoA <=> (+)-7-Isojasmonic acid CoA. (+)-7-Isojasmonic acid CoA + Acetyl-CoA <=> CoA + 3-Oxo-OPC4-CoA (R07899, EC 2.3.1.16). Catalysed by acetyl-CoA acyltransferase: fadA.
- Acetoacetyl-CoA <=> (R)-3-Hydroxybutanoyl-CoA. (R)-3-Hydroxybutanoyl-CoA + NADP+ <=> Acetoacetyl-CoA + NADPH + H+ (R01977, EC 1.1.1.36). Catalysed by acetoacetyl-CoA reductase: lpl0603, lpl0604, lpl1056, lpl2305.
- D-Erythrose 4-phosphate + Glycerone phosphate <=> Sedoheptulose 1,7-bisphosphate. Sedoheptulose 1,7-bisphosphate <=> Glycerone phosphate + D-Erythrose 4-phosphate (R01829, EC 4.1.2.13). Catalysed by fructose-bisphosphate aldolase, class I: lpl0511.
- 5'-Methylthioadenosine <=> S-Methyl-5-thio-D-ribose 1-phosphate. 5'-Methylthioadenosine + Orthophosphate <=> Adenine + S-Methyl-5-thio-D-ribose 1-phosphate (R01402, EC 2.4.2.28). Catalysed by purine-nucleoside/S-methyl-5'-thioadenosine phosphorylase / adenosine deaminase: lpl1285.
- Uroporphyrinogen III <=> Precorrin 2. 2 S-Adenosyl-L-methionine + Uroporphyrinogen III <=> 2 S-Adenosyl-L-homocysteine + Precorrin 2 (R03194, EC 2.1.1.107). Catalysed by uroporphyrin-III C-methyltransferase: hemX (lpl2662).
- trans-Anhydromevalonate 5-phosphate <=> Isopentenyl phosphate. trans-Anhydromevalonate 5-phosphate <=> Isopentenyl phosphate + CO2 (R12895, EC 4.1.1.126). Catalysed by flavin prenyltransferase: lpl2796.
- 5-Aminopentanoate <=> 5-Oxopentanoate. 5-Aminopentanoate + 2-Oxoglutarate <=> 5-Oxopentanoate + L-Glutamate (R02274, EC 2.6.1.48). Catalysed by 4-aminobutyrate aminotransferase / (S)-3-amino-2-methylpropionate transaminase / 5-aminovalerate transaminase: gabT.
- 5-Oxopentanoate <=> Glutarate. 5-Oxopentanoate + NAD+ + H2O <=> Glutarate + NADH + H+ (R02401, EC 1.2.1.20). Catalysed by succinate-semialdehyde dehydrogenase / glutarate-semialdehyde dehydrogenase: lpl1442.
- Glutaryl-CoA <=> Crotonoyl-CoA. Glutaryl-CoA + Electron-transferring flavoprotein <=> Crotonoyl-CoA + Reduced electron-transferring flavoprotein + CO2 (R02488, EC 1.3.8.6). Catalysed by glutaryl-CoA dehydrogenase: gcdH (lpl2502).
- L-2-Aminoadipate 6-semialdehyde <=> L-2-Aminoadipate (R13037). Catalysed by L-aminoadipate-semialdehyde dehydrogenase: lpl1304.
- 2-Phosphoglycolate <=> Glycolate. 2-Phosphoglycolate + H2O <=> Glycolate + Orthophosphate (R01334, EC 3.1.3.18). Catalysed by phosphoglycolate phosphatase: lpl2213.
- Uridine <=> alpha-D-Ribose 1-phosphate. Uridine + Orthophosphate <=> Uracil + alpha-D-Ribose 1-phosphate (R01876, EC 2.4.2.3). Catalysed by uridine phosphorylase: lpl1367.
- 1-Deoxy-D-xylulose 5-phosphate + Iminoglycine + Thiocarboxy-[sulfur-carrier protein] <=> 2-[(2R,5Z)-2-Carboxy-4-methylthiazol-5(2H)-ylidene]ethyl phosphate. 1-Deoxy-D-xylulose 5-phosphate + Iminoglycine + Thiocarboxy-[sulfur-carrier protein] <=> 2-[(2R,5Z)-2-Carboxy-4-methylthiazol-5(2H)-ylidene]ethyl phosphate + Sulfur-carrier protein + 2 H2O (R10247, EC 2.8.1.10). Catalysed by thiazole synthase: thiG (lpl1458).
- 4-Amino-5-hydroxymethyl-2-methylpyrimidine diphosphate + 2-(2-Carboxy-4-methylthiazol-5-yl)ethyl phosphate <=> Thiamin monophosphate. 4-Amino-5-hydroxymethyl-2-methylpyrimidine diphosphate + 2-(2-Carboxy-4-methylthiazol-5-yl)ethyl phosphate <=> Thiamin monophosphate + Diphosphate + CO2 (R10712, EC 2.5.1.3). Catalysed by hydroxymethylpyrimidine kinase / phosphomethylpyrimidine kinase / thiamine-phosphate diphosphorylase: thiDE.
- Thiamin monophosphate <=> Thiamin diphosphate. ATP + Thiamin monophosphate <=> ADP + Thiamin diphosphate (R00617, EC 2.7.4.16). Catalysed by thiamine-monophosphate kinase: thiL (lpl0765).
- Demethylmenaquinol <=> Menaquinol. Demethylmenaquinol + S-Adenosyl-L-methionine <=> Menaquinol + S-Adenosyl-L-homocysteine (R09736, EC 2.1.1.163). Catalysed by demethylmenaquinone methyltransferase / 2-methoxy-6-polyprenyl-1,4-benzoquinol methylase: ubiE.
- L-Cystathionine <=> L-Homocysteine. L-Cystathionine + H2O <=> L-Homocysteine + Ammonia + Pyruvate (R01286, EC 4.4.1.13). Catalysed by cysteine-S-conjugate beta-lyase: metB (lpl0921).
- 5-Carboxy-2-pentenoyl-CoA <=> (3S)-3-Hydroxyadipyl-CoA. 5-Carboxy-2-pentenoyl-CoA + H2O <=> (3S)-3-Hydroxyadipyl-CoA (R06942, EC 4.2.1.17). Catalysed by 3-hydroxyacyl-CoA dehydrogenase / enoyl-CoA hydratase / 3-hydroxybutyryl-CoA epimerase: lpl1429.
- (3S)-3-Hydroxyadipyl-CoA <=> 3-Oxoadipyl-CoA. (3S)-3-Hydroxyadipyl-CoA + NAD+ <=> 3-Oxoadipyl-CoA + NADH + H+ (R06941, EC 1.1.1.157, 1.1.1.35). Catalysed by 3-hydroxybutyryl-CoA dehydrogenase: lpl1912; 3-hydroxyacyl-CoA dehydrogenase / enoyl-CoA hydratase / 3-hydroxybutyryl-CoA epimerase: lpl1429.
- 3-Oxoadipyl-CoA <=> Succinyl-CoA. Succinyl-CoA + Acetyl-CoA <=> CoA + 3-Oxoadipyl-CoA (R00829, EC 2.3.1.16). Catalysed by acetyl-CoA acyltransferase: fadA.
- Coproporphyrin III <=> Fe-coproporphyrin III. Fe-coproporphyrin III + 2 H+ <=> Coproporphyrin III + Fe2+ (R11329, EC 4.99.1.9). Catalysed by protoporphyrin/coproporphyrin ferrochelatase: hemZ.
- L-Kynurenine <=> 3-Hydroxy-L-kynurenine. L-Kynurenine + Oxygen + NADPH + H+ <=> 3-Hydroxy-L-kynurenine + NADP+ + H2O (R01960, EC 1.14.13.9). Catalysed by kynurenine 3-monooxygenase: lpl0923.
- Glycine <=> Iminoglycine. Glycine + Oxygen <=> Iminoglycine + Hydrogen peroxide (R07463, EC 1.4.3.19). Catalysed by glycine oxidase: lpl1460.
- Oxaloacetate <=> L-Aspartate. L-Aspartate + 2-Oxoglutarate <=> Oxaloacetate + L-Glutamate (R00355, EC 2.6.1.1). Catalysed by aspartate aminotransferase: lpl0073, aspB.
- Anthraniloyl-CoA <=> 2-Methylquinolin-4-ol. Anthraniloyl-CoA + 2 Malonyl-CoA <=> 2-Methylquinolin-4-ol + 3 CO2 + 3 CoA (R12049, EC 2.3.1.-). Catalysed by acyl carrier protein: acp (lpl1347), lpl2159.
- Indoleglycerol phosphate <=> Indole. Indoleglycerol phosphate <=> Indole + D-Glyceraldehyde 3-phosphate (R02340, EC 4.2.1.20). Catalysed by tryptophan synthase alpha chain: trpA; tryptophan synthase beta chain: trpB.
- Nitric oxide <=> Nitrous oxide. 2 Nitric oxide + 2 Ferrocytochrome c + 2 H+ <=> Nitrous oxide + 2 Ferricytochrome c + H2O (R00294, EC 1.7.2.5). Catalysed by nitric oxide reductase subunit B: lpl2162.
- Acetate <=> Acetyl-CoA. ATP + Acetate + CoA <=> AMP + Diphosphate + Acetyl-CoA (R00235, EC 6.2.1.1). Catalysed by acetyl-CoA synthetase: acsB (lpl0126).
- Thiamin monophosphate <=> Thiamine. Thiamin monophosphate + H2O <=> Thiamine + Orthophosphate (R02135, EC 3.1.3.100). Catalysed by ribosome biogenesis GTPase / thiamine phosphate phosphatase: lpl2668.
- Thiamine <=> Thiamin diphosphate. ATP + Thiamine <=> AMP + Thiamin diphosphate (R00619, EC 2.7.6.2). Catalysed by thiamine pyrophosphokinase: lpl2418.
- Pyridoxal phosphate <=> 4-Amino-2-methyl-5-(phosphooxymethyl)pyrimidine. Pyridoxal phosphate + L-Histidine <=> 4-Amino-2-methyl-5-(phosphooxymethyl)pyrimidine (R10686). Catalysed by pyrimidine precursor biosynthesis enzyme: lpl1461.
- 7,8-Dihydroneopterin 3'-triphosphate <=> 6-Pyruvoyltetrahydropterin. 7,8-Dihydroneopterin 3'-triphosphate <=> 6-Pyruvoyltetrahydropterin + Triphosphate (R04286, EC 4.2.3.12). Catalysed by 6-pyruvoyltetrahydropterin/6-carboxytetrahydropterin synthase: lpl2777.
- Ammonia <=> L-Glutamine. ATP + L-Glutamate + Ammonia <=> ADP + Orthophosphate + L-Glutamine (R00253, EC 6.3.1.2). Catalysed by glutamine synthetase: glnA (lpl1315), lpl2178.
- (2R)-3-Sulfolactate <=> 3-Sulfopyruvate. (2R)-3-Sulfolactate + NAD+ <=> 3-Sulfopyruvate + NADH + H+ (R07136, EC 1.1.1.37). Catalysed by malate dehydrogenase: mdh.
- N-Acetylornithine <=> L-Ornithine. N-Acetylornithine + H2O <=> Acetate + L-Ornithine (R00669, EC 3.5.1.16). Catalysed by acetylornithine deacetylase: lpl1172.
- Sedoheptulose 7-phosphate <=> D-glycero-beta-D-manno-Heptose 7-phosphate (R05645, EC 5.3.1.28). Catalysed by D-sedoheptulose 7-phosphate isomerase: lpl2921.
- D-glycero-beta-D-manno-Heptose 1,7-bisphosphate <=> D-glycero-beta-D-manno-Heptose 1-phosphate. D-glycero-beta-D-manno-Heptose 1,7-bisphosphate + H2O <=> D-glycero-beta-D-manno-Heptose 1-phosphate + Orthophosphate (R05647, EC 3.1.3.82). Catalysed by D-glycero-D-manno-heptose 1,7-bisphosphate phosphatase: lpl1803.
- Propanoyl-CoA <=> Propenoyl-CoA. Electron-transferring flavoprotein + Propanoyl-CoA <=> Reduced electron-transferring flavoprotein + Propenoyl-CoA (R04432, EC 1.3.8.1). Catalysed by butyryl-CoA dehydrogenase: lpl0900.
- 3-Oxopropanoate <=> Acetyl-CoA. 3-Oxopropanoate + CoA + NAD+ <=> Acetyl-CoA + CO2 + NADH + H+ (R00705, EC 1.2.1.18, 1.2.1.27). Catalysed by malonate-semialdehyde dehydrogenase (acetylating) / methylmalonate-semialdehyde dehydrogenase: lpl0128.
- 3-Oxopropanoate <=> Acetyl-CoA. 3-Oxopropanoate + CoA + NADP+ <=> Acetyl-CoA + CO2 + NADPH + H+ (R00706, EC 1.2.1.18). Catalysed by malonate-semialdehyde dehydrogenase (acetylating) / methylmalonate-semialdehyde dehydrogenase: lpl0128.
- O-Phospho-L-homoserine <=> L-Threonine. O-Phospho-L-homoserine + H2O <=> L-Threonine + Orthophosphate (R01466, EC 4.2.3.1). Catalysed by threonine synthase: thrC (lpl1383).
- L-Serine <=> Pyruvate. L-Serine <=> Pyruvate + Ammonia (R00220, EC 4.3.1.17). Catalysed by L-serine dehydratase: sdhL (lpl0828).
- 8-Amino-7-(carboxyamino)nonanoate <=> Dethiobiotin. 8-Amino-7-(carboxyamino)nonanoate + ATP <=> Dethiobiotin + ADP + Orthophosphate (R12934, EC 6.3.3.3). Catalysed by dethiobiotin synthetase: bioD.
- CDP-4-dehydro-6-deoxy-D-glucose <=> CDP-4-dehydro-3,6-dideoxy-D-glucose. CDP-4-dehydro-3,6-dideoxy-D-glucose + NAD+ + H2O <=> CDP-4-dehydro-6-deoxy-D-glucose + NADH + H+ (R03391, EC 1.17.1.1). Catalysed by CDP-4-dehydro-6-deoxyglucose reductase, E3: lpl2861.
- CDP-4-dehydro-6-deoxy-D-glucose <=> CDP-4-dehydro-3,6-dideoxy-D-glucose. CDP-4-dehydro-3,6-dideoxy-D-glucose + NADP+ + H2O <=> CDP-4-dehydro-6-deoxy-D-glucose + NADPH + H+ (R03392, EC 1.17.1.1). Catalysed by CDP-4-dehydro-6-deoxyglucose reductase, E3: lpl2861.
- UDP-2-acetamido-2-deoxy-alpha-D-ribo-hex-3-uluronate <=> UDP-2-acetamido-3-amino-2,3-dideoxy-alpha-D-glucuronate. UDP-2-acetamido-2-deoxy-alpha-D-ribo-hex-3-uluronate + L-Glutamate <=> UDP-2-acetamido-3-amino-2,3-dideoxy-alpha-D-glucuronate + 2-Oxoglutarate (R10141, EC 2.6.1.98). Catalysed by UDP-2-acetamido-2-deoxy-ribo-hexuluronate aminotransferase: lpl1375.
- 1D-myo-Inositol 3-phosphate <=> myo-Inositol. 1D-myo-Inositol 3-phosphate + H2O <=> myo-Inositol + Orthophosphate (R01187, EC 3.1.3.25). Catalysed by myo-inositol-1(or 4)-monophosphatase: lpl1712.
- L-Arginine <=> Agmatine. L-Arginine <=> Agmatine + CO2 (R00566, EC 4.1.1.19). Catalysed by arginine decarboxylase: speA (lpl0006).
- (S)-Malate <=> Pyruvate + CO2. (S)-Malate + NADP+ <=> Pyruvate + CO2 + NADPH + H+ (R00216, EC 1.1.1.40). Catalysed by malate dehydrogenase (oxaloacetate-decarboxylating)(NADP+): lpl0687.
- 1-Acyl-sn-glycerol 3-phosphate <=> Phosphatidate. Phosphatidate + CoA <=> 1-Acyl-sn-glycerol 3-phosphate + Acyl-CoA (R02241, EC 2.3.1.51). Catalysed by 1-acyl-sn-glycerol-3-phosphate acyltransferase: lpl0594.
- (S)-1-Pyrroline-5-carboxylate <=> L-Proline. L-Proline + NAD+ <=> (S)-1-Pyrroline-5-carboxylate + NADH + H+ (R01248, EC 1.5.1.2). Catalysed by pyrroline-5-carboxylate reductase: proC.
- L-Lysine <=> N6-Hydroxy-L-lysine. L-Lysine + Oxygen + NADPH + H+ <=> N6-Hydroxy-L-lysine + NADP+ + H2O (R00448, EC 1.14.13.59). Catalysed by lysine N6-hydroxylase: lpl1946.
- 3-Phosphonooxypyruvate <=> O-Phospho-L-serine. O-Phospho-L-serine + 2-Oxoglutarate <=> 3-Phosphonooxypyruvate + L-Glutamate (R04173, EC 2.6.1.52). Catalysed by phosphoserine aminotransferase: serC.
- Prephenate <=> Phenylpyruvate. Prephenate <=> Phenylpyruvate + H2O + CO2 (R01373, EC 4.2.1.51). Catalysed by prephenate dehydratase: lpl2452.
- Phenylpyruvate <=> L-Phenylalanine. L-Phenylalanine + 2-Oxoglutarate <=> Phenylpyruvate + L-Glutamate (R00694, EC 2.6.1.1, 2.6.1.9). Catalysed by aspartate aminotransferase: lpl0073, aspB; histidinol-phosphate aminotransferase: hisC.
- alpha-D-Glucose 6-phosphate <=> D-Glucose 1-phosphate. D-Glucose 1-phosphate <=> alpha-D-Glucose 6-phosphate (R00959, EC 5.4.2.2). Catalysed by phosphomannomutase / phosphoglucomutase: algC.
- N5-Citryl-D-ornithine + Citrate <=> Staphyloferrin A. N5-Citryl-D-ornithine + Citrate + ATP <=> Staphyloferrin A + AMP + Diphosphate (R12354, EC 6.3.2.57). Catalysed by staphyloferrin A synthase: lpl1279.
- L-Arogenate <=> L-Phenylalanine. L-Arogenate <=> L-Phenylalanine + H2O + CO2 (R00691, EC 4.2.1.51). Catalysed by prephenate dehydratase: lpl2452.
- O-Acetyl-L-serine + Hydrogen sulfide <=> L-Cysteine. O-Acetyl-L-serine + Hydrogen sulfide <=> L-Cysteine + Acetate (R00897, EC 2.5.1.47). Catalysed by cysteine synthase: cysK (lpl2880).
- Sphingosine 1-phosphate <=> Ethanolamine phosphate. Sphingosine 1-phosphate <=> Ethanolamine phosphate + Hexadecenal (R06516, EC 4.1.2.27). Catalysed by sphinganine-1-phosphate aldolase: lpl2102.
- Betaine aldehyde <=> Betaine. Betaine aldehyde + NAD+ + H2O <=> Betaine + NADH + 2 H+ (R02565, EC 1.2.1.8). Catalysed by betaine-aldehyde dehydrogenase: lpl0292.
- Betaine aldehyde <=> Betaine. Betaine aldehyde + NADP+ + H2O <=> Betaine + NADPH + 2 H+ (R02566, EC 1.2.1.8). Catalysed by betaine-aldehyde dehydrogenase: lpl0292.
- D-Glucose 1-phosphate <=> D-Glucose 6-phosphate (R08639, EC 5.4.2.2). Catalysed by phosphomannomutase / phosphoglucomutase: algC.
- Hexadecanoic acid <=> Palmitoyl-CoA. ATP + Hexadecanoic acid + CoA <=> AMP + Palmitoyl-CoA + Diphosphate (R01280, EC 6.2.1.3). Catalysed by long-chain-fatty-acid---CoA ligase: lpl0982, lpl1133, fadD_lidS (lpl1472), lpl2155.
- Ubiquinone + NADH + H+ => Ubiquinol + NAD+. Ubiquinone + NADH + H+ + 4 H+ <=> Ubiquinol + NAD+ + 4 H+ (R11945, EC 7.1.1.2). Catalysed by NADH-quinone oxidoreductase subunit A: nuoA (lpl2705); NADH-quinone oxidoreductase subunit B: nuoB (lpl2704); NADH-quinone oxidoreductase subunit C: nuoC (lpl2703); NADH-quinone oxidoreductase subunit D: nuoD (lpl2702); NADH-quinone oxidoreductase subunit E: nuoE (lpl2701); NADH-quinone oxidoreductase subunit F: nuoF (lpl2700); NADH-quinone oxidoreductase subunit G: nuoG (lpl2699); NADH-quinone oxidoreductase subunit H: nuoH (lpl2698); NADH-quinone oxidoreductase subunit I: nuoI (lpl2697); NADH-quinone oxidoreductase subunit J: nuoJ (lpl2696); NADH-quinone oxidoreductase subunit K: nuoK (lpl2695); NADH-quinone oxidoreductase subunit L: nuoL (lpl2694); NADH-quinone oxidoreductase subunit M: nuoM (lpl2693); NADH-quinone oxidoreductase subunit N: nuoN (lpl2692).
- D-Ribose 5-phosphate <=> 5-Phospho-alpha-D-ribose 1-diphosphate. ATP + D-Ribose 5-phosphate <=> AMP + 5-Phospho-alpha-D-ribose 1-diphosphate (R01049, EC 2.7.6.1). Catalysed by ribose-phosphate pyrophosphokinase: prs (lpl0588).
- 2-Oxoadipate <=> Glutaryl-CoA. 2-Oxoadipate + CoA + NAD+ <=> Glutaryl-CoA + CO2 + NADH + H+ (R01933, EC 1.2.1.-). Catalysed by dihydrolipoyl dehydrogenase: lpd; 2-oxoglutarate dehydrogenase E2 component (dihydrolipoamide succinyltransferase): sucB.
- Malonyl-[acyl-carrier protein] + Hexadecanoyl-[acp] <=> 3-Oxostearoyl-[acp]. Hexadecanoyl-[acp] + Malonyl-[acyl-carrier protein] <=> 3-Oxostearoyl-[acp] + Acyl-carrier protein + CO2 (R07762, EC 2.3.1.179, 2.3.1.41). Catalysed by 3-oxoacyl-[acyl-carrier-protein] synthase I: lpl0402, lpl0403; 3-oxoacyl-[acyl-carrier-protein] synthase II: fabF.
- 3-Oxostearoyl-[acp] <=> (3R)-3-Hydroxyoctadecanoyl-[acyl-carrier protein]. 3-Oxostearoyl-[acp] + NADPH + H+ <=> (3R)-3-Hydroxyoctadecanoyl-[acyl-carrier protein] + NADP+ (R07763, EC 1.1.1.100). Catalysed by 3-oxoacyl-[acyl-carrier protein] reductase: fabG, lpl2157.
- (3R)-3-Hydroxyoctadecanoyl-[acyl-carrier protein] <=> (2E)-Octadecenoyl-[acp]. (3R)-3-Hydroxyoctadecanoyl-[acyl-carrier protein] <=> (2E)-Octadecenoyl-[acp] + H2O (R07764, EC 2.3.1.-, 4.2.1.-). Catalysed by 3-hydroxyacyl-[acyl-carrier-protein] dehydratase: fabZ.
- (2E)-Octadecenoyl-[acp] <=> Octadecanoyl-[acyl-carrier protein]. (2E)-Octadecenoyl-[acp] + NADH + H+ <=> Octadecanoyl-[acyl-carrier protein] + NAD+ (R07765, EC 1.3.1.9). Catalysed by enoyl-[acyl-carrier protein] reductase I: fabI.
- Retinol <=> Retinal. Retinol + NAD+ <=> Retinal + NADH + H+ (R02124, EC 1.1.1.1). Catalysed by alcohol dehydrogenase, propanol-preferring: lpl2413.
- CoA <=> Acyl-carrier protein. CoA + Apo-[acyl-carrier protein] <=> Adenosine 3',5'-bisphosphate + Acyl-carrier protein (R01625, EC 2.7.8.-). Catalysed by 4'-phosphopantetheinyl transferase: lpl0823.
- Acetoacetyl-CoA <=> Acetoacetate. ATP + Acetoacetate + CoA <=> AMP + Diphosphate + Acetoacetyl-CoA (R01357, EC 6.2.1.16). Catalysed by acetoacetyl-CoA synthetase: lpl1795.
- Acetoacetyl-CoA <=> (S)-3-Hydroxybutanoyl-CoA. (S)-3-Hydroxybutanoyl-CoA + NADP+ <=> Acetoacetyl-CoA + NADPH + H+ (R01976, EC 1.1.1.157). Catalysed by 3-hydroxybutyryl-CoA dehydrogenase: lpl1912.
- (S)-3-Hydroxybutanoyl-CoA <=> (R)-3-Hydroxybutanoyl-CoA (R03276, EC 5.1.2.3). Catalysed by 3-hydroxyacyl-CoA dehydrogenase / enoyl-CoA hydratase / 3-hydroxybutyryl-CoA epimerase: lpl1429.
- (R)-3-Hydroxybutanoyl-CoA <=> Poly-beta-hydroxybutyrate. n (R)-3-Hydroxybutanoyl-CoA <=> Poly-beta-hydroxybutyrate + n CoA (R04254, EC 2.3.1.304). Catalysed by poly[(R)-3-hydroxyalkanoate] polymerase subunit PhaC: lpl0634, lpl2186.
- 3-Oxopropanoate <=> beta-Alanine. beta-Alanine + 2-Oxoglutarate <=> 3-Oxopropanoate + L-Glutamate (R00908, EC 2.6.1.19). Catalysed by 4-aminobutyrate aminotransferase / (S)-3-amino-2-methylpropionate transaminase / 5-aminovalerate transaminase: gabT.
- Propanoyl-CoA <=> Propanoyl phosphate. Propanoyl-CoA + Orthophosphate <=> Propanoyl phosphate + CoA (R00921, EC 2.3.1.8). Catalysed by phosphate acetyltransferase: pta.
- Propanoyl-CoA <=> 2-Methylacetoacetyl-CoA. Propanoyl-CoA + Acetyl-CoA <=> CoA + 2-Methylacetoacetyl-CoA (R00927, EC 2.3.1.16). Catalysed by acetyl-CoA acyltransferase: fadA.
- Propanoyl-CoA <=> Enzyme N6-(S-propyldihydrolipoyl)lysine. Propanoyl-CoA + Enzyme N6-(dihydrolipoyl)lysine <=> CoA + Enzyme N6-(S-propyldihydrolipoyl)lysine (R10998, EC 2.3.1.168). Catalysed by 2-oxoisovalerate dehydrogenase E2 component (dihydrolipoyl transacylase): lpl1466.
- 2,5-Dichloro-4-oxohex-2-enedioate <=> 2,5-Dichloro-carboxymethylenebut-2-en-4-olide. 2,5-Dichloro-carboxymethylenebut-2-en-4-olide + H2O <=> 2,5-Dichloro-4-oxohex-2-enedioate (R06835, EC 3.1.1.45). Catalysed by carboxymethylenebutenolidase: lpl1391.
- L-Glutamate <=> L-Glutamine. L-Glutamine + H2O <=> L-Glutamate + Ammonia (R00256, EC 3.5.1.2, 6.3.5.5). Catalysed by glutaminase: lpl0295; carbamoyl-phosphate synthase large subunit: carB; carbamoyl-phosphate synthase small subunit: carA; phosphoribosylformylglycinamidine synthase subunit PurQ / glutaminase: purQ.
